G2M07 (sirno/niche_expansion_data): Fatty Acid Metabolism
Organism: an organism or community that the file does not name
7 reactions and 2 genes.
The model file names no subsystems; reactions are grouped by the subsystem or pathway that their identifiers have in BiGG, VMH, KEGG or MetaCyc, so a group may be only a fragment of its pathway.

1. Palmitoyl CoA desaturase  n C160CoA   n C161CoA (DESAT16), EC 1.14.19.1
   H+ + Nicotinamide adenine dinucleotide phosphate - reduced + O2 + Palmitoyl-CoA (n-C16:0CoA) -> 2 H2O + Hexadecenoyl-CoA (n-C16:1CoA) + Nicotinamide adenine dinucleotide phosphate  (cytosol)
   Genes: SEED_fig_6666666_304741_peg_1392

2. Fatty acid synthase  n C140 (FAS140), EC 2.3.1.85
   Dodecanoate (n-C12:0) + 3 H+ + Malonyl-CoA + 2 Nicotinamide adenine dinucleotide phosphate - reduced -> CO2 + Coenzyme A + H2O + 2 Nicotinamide adenine dinucleotide phosphate + Tetradecanoate (n-C14:0)  (cytosol)
   Genes: SEED_fig_6666666_304741_peg_2404

3. PLCD
   H2O + Phosphatidyl 1D myo inositol -> 1,2-Diacyl-sn-glycerol (dihexadecanoyl, n-C16:0) + H+ + 1D-myo-Inositol 1-phosphate  (cytosol)

4. PLIPA1E160, EC 3.1.1.32
   H2O + Phosphatidylethanolamine (dihexadecanoyl, n-C16:0) -> 2-Acyl-sn-glycero-3-phosphoethanolamine (n-C16:0) + H+ + Hexadecanoate (n-C16:0)  (cytosol)

5. PLIPA1E180, EC 3.1.1.32
   H2O + Phosphatidylethanolamine (dioctadecanoyl, n-C18:0) -> 2-Acyl-sn-glycero-3-phosphoethanolamine (n-C18:0) + H+ + Octadecanoate (n-C18:0)  (cytosol)

6. Fatty acid oxidation (octadecanoate) (FAO3)
   ATP + 9 Coenzyme A + 8 Flavin adenine dinucleotide oxidized + 8 H2O + 8 Nicotinamide adenine dinucleotide + Octadecanoate (n-C18:0) -> 9 Acetyl-CoA + AMP + 8 Flavin adenine dinucleotide reduced + 8 H+ + 8 Nicotinamide adenine dinucleotide - reduced + Diphosphate  (cytosol)

7. FAS200
   3 H+ + Malonyl-CoA + 2 Nicotinamide adenine dinucleotide phosphate - reduced + Octadecanoate (n-C18:0) -> CO2 + Coenzyme A + H2O + 2 Nicotinamide adenine dinucleotide phosphate + Arachidic acid  (cytosol)

Genes: SEED_fig_6666666_304741_peg_1392, SEED_fig_6666666_304741_peg_2404